AGORA2 Escherichia coli O104 H4 str GOS1: Propanoate metabolism
Organism: Escherichia coli O104 H4 str GOS1
17 reactions and 31 genes.

1. 2-Hydroxybutyrate:NAD+ Oxidoreductase, EC 1.1.1.27
   2-Hydroxybutyrate + NAD+ <=> 2-Oxobutanoate + H+ + NADH  (cytosol)
   Genes: IQ3_RS0100535
   Rhea 36374; KEGG R01000; MetaNetX MNXR94796

2. 2-Oxobutanoate formate lyase, EC 2.3.1.54
   2-Oxobutanoate + CoA => Formate + Propanoyl-CoA  (cytosol)
   Genes: (IQ3_RS0125270 or IQ3_RS0126490 or IQ3_RS0124155 or IQ3_RS0124865) or IQ3_RS0124155
   MetaNetX MNXR3938

3. Acylyl-CoA reductase
   H+ + NADPH + acryloyl-CoA(4-) <=> NADP+ + Propanoyl-CoA  (cytosol)
   Genes: WP_001281381.1

4. 2-Methylcitrate Synthase, EC 2.3.3.5
   H2O + Oxaloacetate + Propanoyl-CoA => 2-methylcitrate(3-) + CoA + H+  (cytosol)
   Genes: (WP_001285908.1 or IQ3_RS0118615) or IQ3_RS0123405
   Rhea 23783; KEGG R00931; MetaNetX MNXR101417

5. 2-methylcitrate dehydratase, EC 4.2.1.79
   2-methylcitrate(3-) => (Z)-but-2-ene-1,2,3-tricarboxylate + H2O  (cytosol)
   Genes: IQ3_RS0118610 or WP_001275861.1
   MetaNetX MNXR33677

6. 2-methylisocitrate dehydratase, EC 4.2.1.99
   (Z)-but-2-ene-1,2,3-tricarboxylate + H2O => (2S,3R)-3-hydroxybutane-1,2,3-tricarboxylate  (cytosol)

7. methylisocitrate lyase, EC 4.1.3.30
   (2S,3R)-3-hydroxybutane-1,2,3-tricarboxylate <=> Pyruvate + Succinate  (cytosol)
   Genes: WP_000052202.1 or IQ3_RS0118620
   MetaNetX MNXR3442

8. Malonyl CoA pyruvate carboxytransferase
   Malonyl-CoA + Pyruvate <=> Acetyl-CoA + Oxaloacetate  (cytosol)
   Genes: IQ3_RS0100805 or WP_000013042.1
   MetaNetX MNXR14578

9. S 2 Methyl 3 oxopropanoyl CoA pyruvate carboxyltransferase
   (S)-methylmalonyl-CoA(5-) + Pyruvate <=> Oxaloacetate + Propanoyl-CoA  (cytosol)
   Genes: WP_000013042.1 or IQ3_RS0100805
   MetaNetX MNXR84576

10. Propanoyl-CoA:acetyl-CoA C-acyltransferase
   choloyl-CoA(4-) + Propanoyl-CoA <=> 3alpha,7alpha,12alpha-trihydroxy-24-oxo-5beta-cholestan-26-oyl-CoA(4-) + CoA  (cytosol)
   Genes: WP_001386606.1 or IQ3_RS0118570

11. Phosphate acetyltransferase, EC 2.3.1.8
   phosphate + Propanoyl-CoA => CoA + Propanoyl phosphate  (cytosol)
   Genes: WP_000086722.1 or IQ3_RS0106965
   MetaNetX MNXR4501

12. Propionate kinase, EC 2.7.2.1
   ADP + Propanoyl phosphate <=> ATP + Propionate  (cytosol)
   Genes: (WP_000095707.1 or IQ3_RS0124160 or IQ3_RS0106960) or IQ3_RS0124160 or IQ3_RS0124160
   MetaNetX MNXR4375

13. Acetate Coenzyme A Ligase (ADP-Forming), EC 6.2.1.13
   ATP + CoA + Propionate => ADP + phosphate + Propanoyl-CoA  (cytosol)
   Genes: (IQ3_RS0123725 or WP_000078239.1) and IQ3_RS0118605
   MetaNetX MNXR95221

14. Acetyl Coenzyme A Synthase (Propionate), EC 6.2.1.17
   ATP + CoA + Propionate => AMP + Propanoyl-CoA + Diphosphate  (cytosol)
   Genes: IQ3_RS0118605
   MetaNetX MNXR95222

15. 3-Hydroxypropionate Dehydrogenase, EC 1.1.1.59
   3-hydroxypropionate + NAD+ <=> H+ + 3-oxopropanoate + NADH  (cytosol)
   Genes: IQ3_RS0124575
   MetaNetX MNXR161

16. 3-Oxopropanoate:NADP+ oxidoreductase (decarboxylating, CoA-acetylating)
   CoA + 3-oxopropanoate + NADP+ <=> H+ + Malonyl-CoA + NADPH  (cytosol)
   Genes: WP_001289162.1 or WP_000799956.1 or IQ3_RS0121180
   MetaNetX MNXR8994

17. Acetoacetyl Coenzyme A:Acetate Coa-Transferase, EC 6.2.1.16
   Acetoacetate + ATP + CoA => Acetoacetyl-CoA + AMP + Diphosphate  (cytosol)
   Genes: unknown gene and (IQ3_RS0126050 or WP_001295492.1)
   Rhea 16120; KEGG R01357; MetaNetX MNXR95136

Genes: IQ3_RS0100535, IQ3_RS0124575, IQ3_RS0126050, WP_001295492.1, IQ3_RS0123725, WP_000078239.1, IQ3_RS0118605, WP_001281381.1, IQ3_RS0100805, WP_000013042.1, IQ3_RS0118610, WP_001275861.1, WP_000052202.1, IQ3_RS0118620, WP_001285908.1, IQ3_RS0118615, IQ3_RS0123405, WP_001289162.1, WP_000799956.1, IQ3_RS0121180, IQ3_RS0125270, IQ3_RS0126490, IQ3_RS0124155, IQ3_RS0124865, WP_000095707.1, IQ3_RS0124160, IQ3_RS0106960, WP_001386606.1, IQ3_RS0118570, WP_000086722.1, IQ3_RS0106965